209053.3 (emmamglass/ProbioticsAndWomensHealth): Vitamin B6 metabolism
Organism: Capnocytophaga sp. ChDC OS43
8 reactions and 6 genes.
The model file names no subsystems; reactions are grouped by the subsystem or pathway that their identifiers have in BiGG, VMH, KEGG or MetaCyc, so a group may be only a fragment of its pathway.
Gene identifiers with a prefix, such as rhj:HZY79_12550, appear to be sequence matches in KEGG and can belong to other species.

1. NAD-dependent threonine 4-phosphate dehydrogenase, EC 1.1.1.262
   4-(Phosphonooxy)-threonine + NAD <=> 2-Amino-3-oxo-4-phosphonooxybutyrate + NADH + H+  (cytosol)
   Genes: rhj:HZY79_12550 or capn:CBG49_09615

2. rxn05116
   H+ + 2-Amino-3-oxo-4-phosphonooxybutyrate => 3-Amino-2-oxopropyl phosphate + CO2  (cytosol)
   Genes: rhj:HZY79_12550 or capn:CBG49_09615

3. pyridoxine 5'-phosphate synthase, EC 2.6.99.2
   1-deoxy-D-xylulose5-phosphate + 3-Amino-2-oxopropyl phosphate => Pyridoxine phosphate + 2 H2O + Phosphate + H+  (cytosol)
   Genes: capn:CBG49_00185

4. 1.4.3.5 (Plastidal)
   O2 + Pyridoxine phosphate => Pyridoxal phosphate + H2O2  (cytosol)
   Genes: capn:CBG49_05725 or capn:CBG49_07445

5. O-Phospho-4-hydroxy-L-threonine:2-oxoglutarate aminotransferase, EC 2.6.1.52
   4-(Phosphonooxy)-threonine + 2-Oxoglutarate <=> 2-Oxo-3-hydroxy-4-phosphobutanoate + L-Glutamate  (cytosol)
   Genes: capn:CBG49_12345

6. 1.4.3.5 (Plastidal)
   Pyridoxamine phosphate + H2O + O2 => NH3 + Pyridoxal phosphate + H2O2  (cytosol)
   Genes: capn:CBG49_05725 or capn:CBG49_07445

7. Pyridoxine:oxygen oxidoreductase (deaminating), EC 1.1.3.12, 1.4.3.5
   Pyridoxol + O2 => Pyridoxal + H2O2  (cytosol)
   Genes: capn:CBG49_05725 or capn:CBG49_07445

8. Pyridoxamine:oxygen oxidoreductase (deaminating), EC 1.4.3.5
   PM + H2O + O2 => NH3 + H2O2 + Pyridoxal  (cytosol)
   Genes: capn:CBG49_05725 or capn:CBG49_07445

Genes: rhj:HZY79_12550, capn:CBG49_09615, capn:CBG49_00185, capn:CBG49_12345, capn:CBG49_05725, capn:CBG49_07445